Reactions with no subsystem in Streptococcus parasanguinis (part 2 of 3)
Subsystem of Streptococcus_parasanguinis (ChildrenGutMicrobialGEMs), a genome-scale metabolic model of Streptococcus parasanguinis. It holds 427 reactions.

144. anteisopentadecanoyl-glycerol-3-phosphate O-acyltransferase, EC 2.3.1.15
   Glycerol-3-phosphate + fa4coa -> CoA + 1-anteisopentadecanoyl-sn-glycerol 3-phosphate  (cytosol)

145. anteisopentadecanoyl-1-acylglycerol-3-phosphate O-acyltransferase, EC 2.3.1.51
   fa4coa + 1-anteisopentadecanoyl-sn-glycerol 3-phosphate -> CoA + 1,2-dianteisopentadecanoyl-sn-glycerol 3-phosphate  (cytosol)

146. anteisopentadecanoyl-Diacylglycerol kinase, EC 2.7.1.107
   ATP + 1,2-Dianteisopentadecanoyl-sn-glycerol <-> ADP + 1,2-dianteisopentadecanoyl-sn-glycerol 3-phosphate  (cytosol)

147. anteisopentadecanoyl-phosphatidate cytidylyltransferase, EC 2.7.7.41
   CTP + 1,2-dianteisopentadecanoyl-sn-glycerol 3-phosphate <-> PPi + CDP-1,2-dianteisopentadecanoylglycerol  (cytosol)

148. anteisopentadecanoyl-CDPdiacylglycerol:sn-glycerol-3-phosphate 3-phosphatidyltransferase, EC 2.7.8.5
   Glycerol-3-phosphate + CDP-1,2-dianteisopentadecanoylglycerol <-> CMP + Dianteisopentadecanoylphosphatidylglycerophosphate  (cytosol)

149. anteisopentadecanoyl-Phosphatidylglycerophosphate phosphohydrolase, EC 3.1.3.27
   H2O + Dianteisopentadecanoylphosphatidylglycerophosphate -> H+ + Phosphate + Dianteisopentadecanoylphosphatidylglycerol  (cytosol)

150. 2-methylbutanoyl-CoA:[acyl-carrier-protein] transferase, EC 2.3.1.0
   ACP + 2-Methylbutyryl-CoA <-> CoA + 2-methylbutyryl-ACP  (cytosol)

151. 4-methyl-3-oxo-hexanoyl-ACP:malonyl-[acyl-carrier-protein] C-acyltransferase (decarboxylating), EC 2.3.1.0
   H+ + Malonyl-acyl-carrierprotein- + 2-methylbutyryl-ACP -> ACP + CO2 + 4-methyl-3-oxo-hexanoyl-ACP  (cytosol)

152. tetradecanoyl-ACP:[acyl-carrier-protein] transferase, EC 2.3.1.1
   CoA + Myristoyl-ACP <-> ACP + Myristoyl-CoA  (cytosol)

153. myristoyl-glycerol-3-phosphate O-acyltransferase, EC 2.3.1.15
   Glycerol-3-phosphate + Myristoyl-CoA -> CoA + 1-tetradecanoyl-sn-glycerol 3-phosphate  (cytosol)

154. myristoyl-1-acylglycerol-3-phosphate O-acyltransferase, EC 2.3.1.51
   1-tetradecanoyl-sn-glycerol 3-phosphate + Myristoyl-CoA -> CoA + 1,2-ditetradecanoyl-sn-glycerol 3-phosphate  (cytosol)

155. diacylglycerol kinase (n-C14:0), EC 2.7.1.107
   ATP + 1,2-Diacyl-sn-glycerol ditetradecanoyl <-> ADP + 1,2-ditetradecanoyl-sn-glycerol 3-phosphate  (cytosol)

156. CDP-diacylglycerol synthetase (n-C14:0), EC 2.7.7.41
   CTP + 1,2-ditetradecanoyl-sn-glycerol 3-phosphate <-> PPi + CDP-1,2-ditetradecanoylglycerol  (cytosol)

157. Phosphatidylglycerol synthase (n-C14:0), EC 2.7.8.5
   Glycerol-3-phosphate + CDP-1,2-ditetradecanoylglycerol <-> CMP + Phosphatidylglycerophosphate ditetradecanoyl  (cytosol)

158. phosphatidylglycerol phosphate phosphatase (n-C14:0), EC 3.1.3.27
   H2O + Phosphatidylglycerophosphate ditetradecanoyl -> H+ + Phosphate + Phosphatidylglycerol ditetradecanoyl  (cytosol)

159. 1-tetradecanoyl-sn-glycerol 3-phosphate O-acyltransferase (n-C14:0), EC 2.3.1.51
   1-tetradecanoyl-sn-glycerol 3-phosphate + Myristoyl-ACP -> ACP + 1,2-ditetradecanoyl-sn-glycerol 3-phosphate  (cytosol)

160. 15-methyl-hexa-decanoyl-ACP:[acyl-carrier-protein] transferase, EC 2.3.1.0
   CoA + 15-methyl-hexa-decanoyl-ACP <-> ACP + fa11coa  (cytosol)

161. isoheptadecanoyl-1-acylglycerol-3-phosphate O-acyltransferase, EC 2.3.1.51
   fa11coa + 1-isoheptadecanoyl-sn-glycerol 3-phosphate -> CoA + 1,2-diisoheptadecanoyl-sn-glycerol 3-phosphate  (cytosol)

162. isoheptadecanoyl-Diacylglycerol kinase, EC 2.7.1.107
   ATP + 1,2-Diisoheptadecanoyl-sn-glycerol <-> ADP + 1,2-diisoheptadecanoyl-sn-glycerol 3-phosphate  (cytosol)

163. isoheptadecanoyl-phosphatidate cytidylyltransferase, EC 2.7.7.41
   CTP + 1,2-diisoheptadecanoyl-sn-glycerol 3-phosphate <-> PPi + CDP-1,2-diisoheptadecanoylglycerol  (cytosol)

164. isoheptadecanoyl-CDPdiacylglycerol:sn-glycerol-3-phosphate 3-phosphatidyltransferase, EC 2.7.8.5
   CDP-1,2-diisoheptadecanoylglycerol + Glycerol-3-phosphate <-> CMP + Diisoheptadecanoylphosphatidylglycerophosphate  (cytosol)

165. isoheptadecanoyl-Phosphatidylglycerophosphate phosphohydrolase, EC 3.1.3.27
   H2O + Diisoheptadecanoylphosphatidylglycerophosphate -> H+ + Phosphate + Diisoheptadecanoylphosphatidylglycerol  (cytosol)

166. isoheptadecanoyl-CDPdiacylglycerol-serine O-phosphatidyltransferase, EC 2.7.8.8
   CDP-1,2-diisoheptadecanoylglycerol + L-Serine -> H+ + CMP + Diisoheptadecanoylphosphatidylserine  (cytosol)
   Genes: unknown gene

167. isoheptadecanoyl-phosphatidylserine decarboxylase, EC 4.1.1.65
   2 H+ + Diisoheptadecanoylphosphatidylserine -> CO2 + Diisoheptadecanoylphosphatidylethanolamine  (cytosol)
   Genes: unknown gene

168. isoheptadecanoyl-glycerol-3-phosphate O-acyltransferase, EC 2.3.1.15
   Glycerol-3-phosphate + fa11coa -> CoA + 1-isoheptadecanoyl-sn-glycerol 3-phosphate  (cytosol)

169. 4-methyl-3-oxo-hexanoyl-ACP:NADP+ oxidoreductase, EC 1.1.1.0
   H+ + NADPH + 4-methyl-3-oxo-hexanoyl-ACP <-> NADP + 4-methyl-3-hydroxy-hexanoyl-ACP  (cytosol)

170. 4-methyl-3-hydroxy-hexanoyl-ACP hydro-lyase, EC 4.2.1.0
   4-methyl-3-hydroxy-hexanoyl-ACP <-> H2O + 4-methyl-trans-hex-2-enoyl-ACP  (cytosol)

171. 4-methyl-trans-hex-2-enoyl-ACP:NAD+ oxidoreductase (A-specific), EC 1.3.1.0
   H+ + NADH + 4-methyl-trans-hex-2-enoyl-ACP -> NAD + 4-methyl-hexanoyl-ACP  (cytosol)
   Genes: unknown gene

172. 4-methyl-hexanoyl-ACP:malonyl-[acyl-carrier-protein] C-acyltransferase (decarboxylating), EC 2.3.1.0
   H+ + Malonyl-acyl-carrierprotein- + 4-methyl-hexanoyl-ACP -> ACP + CO2 + 6-methyl-3-oxo-octanoyl-ACP  (cytosol)

173. 6-methyl-3-oxo-octanoyl-ACP:NADP+ oxidoreductase, EC 1.1.1.0
   H+ + NADPH + 6-methyl-3-oxo-octanoyl-ACP <-> NADP + 6-methyl-3-hydroxy-octanoyl-ACP  (cytosol)

174. 6-methyl-3-hydroxy-octanoyl-ACP hydro-lyase, EC 4.2.1.0
   6-methyl-3-hydroxy-octanoyl-ACP <-> H2O + 6-methyl-trans-oct-2-enoyl-ACP  (cytosol)

175. 6-methyl-trans-oct-2-enoyl-ACP:NAD+ oxidoreductase (A-specific), EC 1.3.1.0
   H+ + NADH + 6-methyl-trans-oct-2-enoyl-ACP -> NAD + 6-methyl-octanoyl-ACP  (cytosol)
   Genes: unknown gene

176. 6-methyl-octanoyl-ACP:malonyl-[acyl-carrier-protein] C-acyltransferase (decarboxylating), EC 2.3.1.0
   H+ + Malonyl-acyl-carrierprotein- + 6-methyl-octanoyl-ACP -> ACP + CO2 + 8-methyl-3-oxo-decanoyl-ACP  (cytosol)

177. 8-methyl-3-oxo-decanoyl-ACP:NADP+ oxidoreductase, EC 1.1.1.0
   H+ + NADPH + 8-methyl-3-oxo-decanoyl-ACP <-> NADP + 8-methyl-3-hydroxy-decanoyl-ACP  (cytosol)

178. 8-methyl-3-hydroxy-decanoyl-ACP hydro-lyase, EC 4.2.1.0
   8-methyl-3-hydroxy-decanoyl-ACP <-> H2O + 8-methyl-trans-dec-2-enoyl-ACP  (cytosol)

179. 8-methyl-trans-dec-2-enoyl-ACP:NAD+ oxidoreductase (A-specific), EC 1.3.1.0
   H+ + NADH + 8-methyl-trans-dec-2-enoyl-ACP -> NAD + 8-methyl-decanoyl-ACP  (cytosol)
   Genes: unknown gene

180. 8-methyl-decanoyl-ACP:malonyl-[acyl-carrier-protein] C-acyltransferase (decarboxylating), EC 2.3.1.0
   H+ + Malonyl-acyl-carrierprotein- + 8-methyl-decanoyl-ACP -> ACP + 10-methyl-3-oxo-dodecanoyl-ACP + CO2  (cytosol)

181. 10-methyl-3-oxo-dodecanoyl-ACP:NADP+ oxidoreductase, EC 1.1.1.0
   H+ + NADPH + 10-methyl-3-oxo-dodecanoyl-ACP <-> NADP + 10-methyl-3-hydroxy-dodecanoyl-ACP  (cytosol)

182. 10-methyl-3-hydroxy-dodecanoyl-ACP hydro-lyase, EC 4.2.1.0
   10-methyl-3-hydroxy-dodecanoyl-ACP <-> H2O + 10-methyl-trans-dodec-2-enoyl-ACP  (cytosol)

183. 10-methyl-trans-dodec-2-enoyl-ACP:NAD+ oxidoreductase (A-specific), EC 1.3.1.0
   H+ + NADH + 10-methyl-trans-dodec-2-enoyl-ACP -> NAD + 10-methyl-dodecanoyl-ACP  (cytosol)
   Genes: unknown gene

184. 10-methyl-dodecanoyl-ACP:malonyl-[acyl-carrier-protein] C-acyltransferase (decarboxylating), EC 2.3.1.0
   H+ + Malonyl-acyl-carrierprotein- + 10-methyl-dodecanoyl-ACP -> ACP + CO2 + 12-methyl-3-oxo-tetra-decanoyl-ACP  (cytosol)

185. 12-methyl-3-oxo-tetra-decanoyl-ACP:NADP+ oxidoreductase, EC 1.1.1.0
   H+ + NADPH + 12-methyl-3-oxo-tetra-decanoyl-ACP <-> NADP + 12-methyl-3-hydroxy-tetra-decanoyl-ACP  (cytosol)

186. 12-methyl-3-hydroxy-tetra-decanoyl-ACP hydro-lyase, EC 4.2.1.0
   12-methyl-3-hydroxy-tetra-decanoyl-ACP <-> H2O + 12-methyl-trans-tetra-dec-2-enoyl-ACP  (cytosol)

187. 12-methyl-trans-tetra-dec-2-enoyl-ACP:NAD+ oxidoreductase (A-specific), EC 1.3.1.0
   H+ + NADH + 12-methyl-trans-tetra-dec-2-enoyl-ACP -> NAD + 12-methyl-tetra-decanoyl-ACP  (cytosol)
   Genes: unknown gene

188. 12-methyl-tetra-decanoyl-ACP:malonyl-[acyl-carrier-protein] C-acyltransferase (decarboxylating), EC 2.3.1.0
   H+ + Malonyl-acyl-carrierprotein- + 12-methyl-tetra-decanoyl-ACP -> ACP + CO2 + 14-methyl-3-oxo-hexa-decanoyl-ACP  (cytosol)

189. 14-methyl-3-oxo-hexa-decanoyl-ACP:NADP+ oxidoreductase, EC 1.1.1.0
   H+ + NADPH + 14-methyl-3-oxo-hexa-decanoyl-ACP <-> NADP + 14-methyl-3-hydroxy-hexa-decanoyl-ACP  (cytosol)

190. 14-methyl-3-hydroxy-hexa-decanoyl-ACP hydro-lyase, EC 4.2.1.0
   14-methyl-3-hydroxy-hexa-decanoyl-ACP <-> H2O + 14-methyl-trans-hexa-dec-2-enoyl-ACP  (cytosol)

191. 14-methyl-trans-hexa-dec-2-enoyl-ACP:NAD+ oxidoreductase (A-specific), EC 1.3.1.0
   H+ + NADH + 14-methyl-trans-hexa-dec-2-enoyl-ACP -> NAD + 14-methyl-hexa-decanoyl-ACP  (cytosol)
   Genes: unknown gene

192. 5-methyl-3-oxo-hexanoyl-ACP:NADP+ oxidoreductase, EC 1.1.1.0
   H+ + NADPH + 5-methyl-3-oxo-hexanoyl-ACP <-> NADP + 5-methyl-3-hydroxy-hexanoyl-ACP  (cytosol)

193. 5-methyl-3-hydroxy-hexanoyl-ACP hydro-lyase, EC 4.2.1.0
   5-methyl-3-hydroxy-hexanoyl-ACP <-> H2O + 5-methyl-trans-hex-2-enoyl-ACP  (cytosol)

194. 5-methyl-trans-hex-2-enoyl-ACP:NAD+ oxidoreductase (A-specific), EC 1.3.1.0
   H+ + NADH + 5-methyl-trans-hex-2-enoyl-ACP -> NAD + 5-methyl-hexanoyl-ACP  (cytosol)
   Genes: unknown gene

195. 5-methyl-hexanoyl-ACP:malonyl-[acyl-carrier-protein] C-acyltransferase (decarboxylating), EC 2.3.1.0
   H+ + Malonyl-acyl-carrierprotein- + 5-methyl-hexanoyl-ACP -> ACP + CO2 + 7-methyl-3-oxo-octanoyl-ACP  (cytosol)

196. 7-methyl-3-oxo-octanoyl-ACP:NADP+ oxidoreductase, EC 1.1.1.0
   H+ + NADPH + 7-methyl-3-oxo-octanoyl-ACP <-> NADP + 7-methyl-3-hydroxy-octanoyl-ACP  (cytosol)

197. 7-methyl-3-hydroxy-octanoyl-ACP hydro-lyase, EC 4.2.1.0
   7-methyl-3-hydroxy-octanoyl-ACP <-> H2O + 7-methyl-trans-oct-2-enoyl-ACP  (cytosol)

198. 7-methyl-trans-oct-2-enoyl-ACP:NAD+ oxidoreductase (A-specific), EC 1.3.1.0
   H+ + NADH + 7-methyl-trans-oct-2-enoyl-ACP -> NAD + 7-methyl-octanoyl-ACP  (cytosol)
   Genes: unknown gene

199. 7-methyl-octanoyl-ACP:malonyl-[acyl-carrier-protein] C-acyltransferase (decarboxylating), EC 2.3.1.0
   H+ + Malonyl-acyl-carrierprotein- + 7-methyl-octanoyl-ACP -> ACP + CO2 + 9-methyl-3-oxo-decanoyl-ACP  (cytosol)

200. 9-methyl-3-oxo-decanoyl-ACP:NADP+ oxidoreductase, EC 1.1.1.0
   H+ + NADPH + 9-methyl-3-oxo-decanoyl-ACP <-> NADP + 9-methyl-3-hydroxy-decanoyl-ACP  (cytosol)

201. 9-methyl-3-hydroxy-decanoyl-ACP hydro-lyase, EC 4.2.1.0
   9-methyl-3-hydroxy-decanoyl-ACP <-> H2O + 9-methyl-trans-dec-2-enoyl-ACP  (cytosol)

202. 9-methyl-trans-dec-2-enoyl-ACP:NAD+ oxidoreductase (A-specific), EC 1.3.1.0
   H+ + NADH + 9-methyl-trans-dec-2-enoyl-ACP -> NAD + 9-methyl-decanoyl-ACP  (cytosol)
   Genes: unknown gene

203. 9-methyl-decanoyl-ACP:malonyl-[acyl-carrier-protein] C-acyltransferase (decarboxylating), EC 2.3.1.0
   H+ + Malonyl-acyl-carrierprotein- + 9-methyl-decanoyl-ACP -> ACP + CO2 + 11-methyl-3-oxo-dodecanoyl-ACP  (cytosol)

204. 11-methyl-3-oxo-dodecanoyl-ACP:NADP+ oxidoreductase, EC 1.1.1.0
   H+ + NADPH + 11-methyl-3-oxo-dodecanoyl-ACP <-> NADP + 11-methyl-3-hydroxy-dodecanoyl-ACP  (cytosol)

205. 11-methyl-3-hydroxy-dodecanoyl-ACP hydro-lyase, EC 4.2.1.0
   11-methyl-3-hydroxy-dodecanoyl-ACP <-> H2O + 11-methyl-trans-dodec-2-enoyl-ACP  (cytosol)

206. 11-methyl-trans-dodec-2-enoyl-ACP:NAD+ oxidoreductase (A-specific), EC 1.3.1.0
   H+ + NADH + 11-methyl-trans-dodec-2-enoyl-ACP -> NAD + 11-methyl-dodecanoyl-ACP  (cytosol)
   Genes: unknown gene

207. 11-methyl-dodecanoyl-ACP:malonyl-[acyl-carrier-protein] C-acyltransferase (decarboxylating), EC 2.3.1.0
   H+ + Malonyl-acyl-carrierprotein- + 11-methyl-dodecanoyl-ACP -> ACP + CO2 + 13-methyl-3-oxo-tetra-decanoyl-ACP  (cytosol)

208. 13-methyl-3-oxo-tetra-decanoyl-ACP:NADP+ oxidoreductase, EC 1.1.1.0
   H+ + NADPH + 13-methyl-3-oxo-tetra-decanoyl-ACP <-> NADP + 13-methyl-3-hydroxy-tetra-decanoyl-ACP  (cytosol)

209. 13-methyl-3-hydroxy-tetra-decanoyl-ACP hydro-lyase, EC 4.2.1.0
   13-methyl-3-hydroxy-tetra-decanoyl-ACP <-> H2O + 13-methyl-trans-tetra-dec-2-enoyl-ACP  (cytosol)

210. 13-methyl-trans-tetra-dec-2-enoyl-ACP:NAD+ oxidoreductase (A-specific), EC 1.3.1.0
   H+ + NADH + 13-methyl-trans-tetra-dec-2-enoyl-ACP -> NAD + 13-methyl-tetra-decanoyl-ACP  (cytosol)
   Genes: unknown gene

211. 13-methyl-tetra-decanoyl-ACP:malonyl-[acyl-carrier-protein] C-acyltransferase (decarboxylating), EC 2.3.1.0
   H+ + Malonyl-acyl-carrierprotein- + 13-methyl-tetra-decanoyl-ACP -> ACP + CO2 + 15-methyl-3-oxo-hexa-decanoyl-ACP  (cytosol)

212. 15-methyl-3-oxo-hexa-decanoyl-ACP:NADP+ oxidoreductase, EC 1.1.1.0
   H+ + NADPH + 15-methyl-3-oxo-hexa-decanoyl-ACP <-> NADP + 15-methyl-3-hydroxy-hexa-decanoyl-ACP  (cytosol)

213. 15-methyl-3-hydroxy-hexa-decanoyl-ACP hydro-lyase, EC 4.2.1.0
   15-methyl-3-hydroxy-hexa-decanoyl-ACP <-> H2O + 15-methyl-trans-hexa-dec-2-enoyl-ACP  (cytosol)

214. 15-methyl-trans-hexa-dec-2-enoyl-ACP:NAD+ oxidoreductase (A-specific), EC 1.3.1.0
   H+ + NADH + 15-methyl-trans-hexa-dec-2-enoyl-ACP -> NAD + 15-methyl-hexa-decanoyl-ACP  (cytosol)
   Genes: unknown gene

215. CDP-diacylglycerol synthetase (n-C18:0), EC 2.7.7.41
   CTP + 1,2-dioctadecanoyl-sn-glycerol 3-phosphate <-> PPi + CDP-1,2-dioctadecanoylglycerol  (cytosol)

216. Phosphatidylglycerol synthase (n-C18:0), EC 2.7.8.5
   Glycerol-3-phosphate + CDP-1,2-dioctadecanoylglycerol <-> CMP + Phosphatidylglycerophosphate dioctadecanoyl  (cytosol)

217. phosphatidylglycerol phosphate phosphatase (n-C18:0), EC 3.1.3.27
   H2O + Phosphatidylglycerophosphate dioctadecanoyl -> H+ + Phosphate + Phosphatidylglycerol dioctadecanoyl  (cytosol)

218. diacylglycerol kinase (n-C18:0), EC 2.7.1.107
   ATP + 1,2-Diacyl-sn-glycerol dioctadecanoyl <-> ADP + 1,2-dioctadecanoyl-sn-glycerol 3-phosphate  (cytosol)

219. stearoyl-1-acylglycerol-3-phosphate O-acyltransferase, EC 2.3.1.51
   1-octadecanoyl-sn-glycerol 3-phosphate + strcoa -> CoA + 1,2-dioctadecanoyl-sn-glycerol 3-phosphate  (cytosol)

220. Phospholipase A2 (phosphatidate, n-C18:0) (periplasm), EC 3.1.1.4
   H+ + 1-octadecanoyl-sn-glycerol 3-phosphate + ocdca -> H2O + 1,2-dioctadecanoyl-sn-glycerol 3-phosphate  (cytosol)
   Genes: unknown gene

221. 4-methyl-3-oxo-pentanoyl-ACP:NADP+ oxidoreductase, EC 1.1.1.0
   H+ + NADPH + 4-methyl-3-oxo-pentanoyl-ACP <-> NADP + 4-methyl-3-hydroxy-pentanoyl-ACP  (cytosol)

222. 4-methyl-3-hydroxy-pentanoyl-ACP hydro-lyase, EC 4.2.1.0
   4-methyl-3-hydroxy-pentanoyl-ACP <-> H2O + 4-methyl-trans-pent-2-enoyl-ACP  (cytosol)

223. 3-Hydroxyoctodecanoyl-ACP:NADP+ oxidoreductase, EC 1.1.1.0
   H+ + NADPH + 3-Oxooctodecanoyl-ACP <-> NADP + 3-Hydroxyoctodecanoyl-ACP  (cytosol)

224. trans-Octodec-2-enoyl-ACP hydro-lyase, EC 4.2.1.0
   3-Hydroxyoctodecanoyl-ACP <-> H2O + trans-Octodec-2-enoyl-ACP  (cytosol)

225. Gly-Try ABC transporters, EC 3.A.1.5.-
   ATP [cytosol] + H2O [cytosol] + Gly-Tyr [extracellular] -> ADP [cytosol] + Phosphate [cytosol] + Gly-Tyr [cytosol]

226. isohexadecanoyl-lipoteichoic acid synthesis (n=24), unlinked, D-alanine substituted
   24 ATP + 24 D-Alanine + Isohexadecanoyllipoteichoic acid (n=24), linked, unsubstituted -> 24 AMP + 24 PPi + Isohexadecanoyllipoteichoic acid (n=24), linked, D-alanine substituted  (cytosol)

227. Spermidine-ABC transport, EC 3.6.3.31
   ATP [cytosol] + H2O [cytosol] + Spermidine [extracellular] -> H+ [cytosol] + ADP [cytosol] + Phosphate [cytosol] + Spermidine [cytosol]

228. diacylglycerol kinase (n-C12:0), EC 2.7.1.107
   ATP + 1,2-Diacyl-sn-glycerol didodecanoyl <-> ADP + 1,2-didodecanoyl-sn-glycerol 3-phosphate  (cytosol)

229. CDP-diacylglycerol synthetase (n-C12:0), EC 2.7.7.41
   CTP + 1,2-didodecanoyl-sn-glycerol 3-phosphate <-> PPi + CDP-1,2-didodecanoylglycerol  (cytosol)

230. Phosphatidylglycerol synthase (n-C12:0), EC 2.7.8.5
   Glycerol-3-phosphate + CDP-1,2-didodecanoylglycerol <-> CMP + Phosphatidylglycerophosphate didodecanoyl  (cytosol)

231. phosphatidylglycerol phosphate phosphatase (n-C14:0), EC 3.1.3.27
   H2O + Phosphatidylglycerophosphate didodecanoyl -> H+ + Phosphate + Phosphatidylglycerol didodecanoyl  (cytosol)

232. S-(5-deoxy-D-ribos-5-yl)-L-homocysteine homocysteine-lyase, EC 4.4.1.21
   S-Ribosylhomocysteine -> Homocysteine + 4-5-dihydroxy-2-3-pentanedione  (cytosol)

233. NAD kinase (dTTP), EC 2.7.1.23
   TTP + NAD <-> NADP + dTDP  (cytosol)

234. Manganese-ABC transport, EC 3.6.3.35
   ATP [cytosol] + H2O [cytosol] + Mn2+ [extracellular] -> H+ [cytosol] + ADP [cytosol] + Phosphate [cytosol] + Mn2+ [cytosol]

235. Superoxide:superoxide oxidoreductase, EC 1.15.1.1
   2 O2- -> H2O2 + O2  (cytosol)

236. potassium transport out via proton antiport, EC 2.A.37.-.-
   H+ [extracellular] + K+ [cytosol] <-> H+ [cytosol] + K+ [extracellular]

237. Dipeptide transport via ABC system (cgly), EC 3.6.3.23
   ATP [cytosol] + H2O [cytosol] + Cys-Gly [extracellular] -> H+ [cytosol] + ADP [cytosol] + Phosphate [cytosol] + Cys-Gly [cytosol]

238. myristoyl-lipoteichoic acid synthesis (n=24), linked, N-acetylglucosamine substituted, EC 2.7.8.-
   Myristoyllipoteichoic acid (n=24), linked, unsubstituted + 24 UDP-N-acetylglucosamine <-> 24 UDP + Myristoyllipoteichoic acid (n=24), linked, N-acetyl-D-glucosamine  (cytosol)

239. Undecaprenyl-diphospho-N-acetylmuramoyl-(N-acetylglucosamine)-, EC 6.3.1.2
   ATP + Undecaprenyl-diphospho-N-acetylmuramoyl--N-acetylglucosamine-L-ala-D-glu-meso-2-6-diaminopimeloyl-D-ala-D-ala + NH3 -> H+ + ADP + Phosphate + Undecaprenyl-diphospho-N-acetylmuramoyl-(N-acetylglucosamine)-L-alanyl-D-glutaminyl-meso-2,6-diaminopimeloyl-D-alanyl-D-alanine  (cytosol)

240. 2-Acetolactate carboxy-lyase, EC 4.1.1.5
   H+ + ALCTT -> ACTN + CO2  (cytosol)

241. Acetoin:NAD+ oxidoreductase, EC 1.1.1.-
   NAD + ACTN <-> H+ + NADH + DTYL  (cytosol)

242. Dipeptide transport via ABC system (ala-glu), EC 3.A.1.5.-
   ATP [cytosol] + H2O [cytosol] + ala-L-glu-L [extracellular] -> H+ [cytosol] + ADP [cytosol] + Phosphate [cytosol] + ala-L-glu-L [cytosol]

243. diacylglycerol kinase (n-C16:1), EC 2.7.1.107
   ATP + 1,2-Diacyl-sn-glycerol dihexadec-9-enoyl <-> ADP + 1,2-dihexadec-9-enoyl-sn-glycerol 3-phosphate  (cytosol)

244. CDP-diacylglycerol synthetase (n-C16:1), EC 2.7.7.41
   CTP + 1,2-dihexadec-9-enoyl-sn-glycerol 3-phosphate <-> PPi + CDP-1,2-dihexadec-9-enoylglycerol  (cytosol)

245. Phosphatidylglycerol synthase (n-C16:1), EC 2.7.8.5
   Glycerol-3-phosphate + CDP-1,2-dihexadec-9-enoylglycerol <-> CMP + Phosphatidylglycerophosphate dihexadec-9-enoyl  (cytosol)

246. phosphatidylglycerol phosphate phosphatase (n-C16:1), EC 3.1.3.27
   H2O + Phosphatidylglycerophosphate dihexadec-9-enoyl -> H+ + Phosphate + Phosphatidylglycerol dihexadec-9-enoyl  (cytosol)

247. L-Methionine ABC transport, EC 3.6.3.22
   ATP [cytosol] + H2O [cytosol] + L-Methionine [extracellular] -> H+ [cytosol] + ADP [cytosol] + L-Methionine [cytosol] + Phosphate [cytosol]

248. glycerol-3-phosphate acyltransferase (C16:0), EC 2.3.1.15
   Glycerol-3-phosphate + Palmitoyl-ACP -> ACP + 1-hexadecanoyl-sn-glycerol 3-phosphate  (cytosol)

249. GTP 7,8-8,9-dihydrolase, EC 3.5.4.16
   H2O + GTP -> H+ + Formate + 7,8-Dihydroneopterin 3'-triphosphate  (cytosol)

250. 6-methyl-heptanoyl-ACP:malonyl-[acyl-carrier-protein] C-acyltransferase (decarboxylating), EC 2.3.1.0
   H+ + Malonyl-acyl-carrierprotein- + 6-methyl-heptanoyl-ACP -> ACP + CO2 + 8-methyl-3-oxo-nonanoyl-ACP  (cytosol)

251. 8-methyl-3-oxo-nonanoyl-ACP:NADP+ oxidoreductase, EC 1.1.1.0
   H+ + NADPH + 8-methyl-3-oxo-nonanoyl-ACP <-> NADP + 8-methyl-3-hydroxy-nonanoyl-ACP  (cytosol)

252. 8-methyl-3-hydroxy-nonanoyl-ACP hydro-lyase, EC 4.2.1.0
   8-methyl-3-hydroxy-nonanoyl-ACP <-> H2O + 8-methyl-trans-non-2-enoyl-ACP  (cytosol)

253. Xanthine ion-coupled transport, EC 2.A.40.-.-
   H+ [extracellular] + XAN [extracellular] <-> H+ [cytosol] + XAN [cytosol]

254. Dipeptide transport via ABC system (gly-asp), EC 3.6.3.23
   ATP [cytosol] + H2O [cytosol] + gly-asp-L [extracellular] -> H+ [cytosol] + ADP [cytosol] + Phosphate [cytosol] + gly-asp-L [cytosol]

255. glycerol-3-phosphate acyltransferase (C18:0), EC 2.3.1.15
   Glycerol-3-phosphate + Octadecanoyl-ACP -> ACP + 1-octadecanoyl-sn-glycerol 3-phosphate  (cytosol)

256. 8-methyl-nonanoyl-ACP:malonyl-[acyl-carrier-protein] C-acyltransferase (decarboxylating), EC 2.3.1.0
   H+ + Malonyl-acyl-carrierprotein- + 8-methyl-nonanoyl-ACP -> ACP + 10-methyl-3-oxo-undecanoyl-ACP + CO2  (cytosol)

257. 10-methyl-3-oxo-undecanoyl-ACP:NADP+ oxidoreductase, EC 1.1.1.0
   H+ + NADPH + 10-methyl-3-oxo-undecanoyl-ACP <-> NADP + 10-methyl-3-hydroxy-undecanoyl-ACP  (cytosol)

258. 10-methyl-3-hydroxy-undecanoyl-ACP hydro-lyase, EC 4.2.1.0
   10-methyl-3-hydroxy-undecanoyl-ACP <-> H2O + 10-methyl-trans-undec-2-enoyl-ACP  (cytosol)

259. 2-Acetolactate methylmutase, EC 1.1.1.86
   ALCTT <-> 2-Oxo-3-hydroxyisovalerate  (cytosol)

260. Dipeptide transport via ABC system (ala-his), EC 3.6.3.23
   ATP [cytosol] + H2O [cytosol] + Ala-His [extracellular] -> H+ [cytosol] + ADP [cytosol] + Phosphate [cytosol] + Ala-His [cytosol]

261. Cysteine uptake, EC 3.6.3.21
   ATP [cytosol] + H2O [cytosol] + L-Cysteine [extracellular] -> H+ [cytosol] + ADP [cytosol] + Phosphate [cytosol] + L-Cysteine [cytosol]

262. NMN permease
   Nicotinamide ribonucleotide [extracellular] <-> Nicotinamide ribonucleotide [cytosol]

263. Gly-Leu ABC transporters, EC 3.A.1.5.-
   ATP [cytosol] + H2O [cytosol] + Gly-Leu [extracellular] -> ADP [cytosol] + Phosphate [cytosol] + Gly-Leu [cytosol]

264. Dipeptide transport via ABC system (ala-asp), EC 3.6.3.23
   ATP [cytosol] + H2O [cytosol] + ala-L-asp-L [extracellular] -> H+ [cytosol] + ADP [cytosol] + Phosphate [cytosol] + ala-L-asp-L [cytosol]

265. isohexadecanoyl-lipoteichoic acid synthesis (n=24), linked, N-acetylglucosamine substituted, EC 2.7.8.-
   Isohexadecanoyllipoteichoic acid (n=24), linked, unsubstituted + 24 UDP-N-acetylglucosamine <-> 24 UDP + Isohexadecanoyllipoteichoic acid (n=24), linked, N-acetyl-D-glucosamine  (cytosol)

266. maltohexaose transport via ABC system
   ATP [cytosol] + H2O [cytosol] + Maltohexaose [extracellular] -> H+ [cytosol] + ADP [cytosol] + Phosphate [cytosol] + Maltohexaose [cytosol]

267. L-Proline-ABC transport, EC 3.6.3.22
   ATP [cytosol] + H2O [cytosol] + L-Proline [extracellular] -> H+ [cytosol] + ADP [cytosol] + Phosphate [cytosol] + L-Proline [cytosol]

268. isotetradecanoyl-lipoteichoic acid synthesis (n=24), unlinked, D-alanine substituted
   24 ATP + 24 D-Alanine + Isotetradecanoyllipoteichoic acid (n=24), linked, unsubstituted -> 24 AMP + 24 PPi + Isotetradecanoyllipoteichoic acid (n=24), linked, D-alanine substituted  (cytosol)

269. Dihydrolipoamide:NAD+ oxidoreductase, EC 1.8.1.4
   NAD + Dihydrolipoamide <-> H+ + NADH + Lipoamide  (cytosol)

270. diacylglycerol kinase (n-C18:1), EC 2.7.1.107
   ATP + 1,2-Diacyl-sn-glycerol dioctadec-11-enoyl <-> ADP + 1,2-dioctadec-11-enoyl-sn-glycerol 3-phosphate  (cytosol)

271. CDP-diacylglycerol synthetase (n-C18:1), EC 2.7.7.41
   CTP + 1,2-dioctadec-11-enoyl-sn-glycerol 3-phosphate <-> PPi + CDP-1,2-dioctadec-11-enoylglycerol  (cytosol)

272. Phosphatidylglycerol synthase (n-C18:1), EC 2.7.8.5
   Glycerol-3-phosphate + CDP-1,2-dioctadec-11-enoylglycerol <-> CMP + Phosphatidylglycerophosphate dioctadec-11-enoyl  (cytosol)

273. phosphatidylglycerol phosphate phosphatase (n-C18:1), EC 3.1.3.27
   H2O + Phosphatidylglycerophosphate dioctadec-11-enoyl -> H+ + Phosphate + Phosphatidylglycerol dioctadec-11-enoyl  (cytosol)

274. glycerol-3-phosphate acyltransferase (C18:1), EC 2.3.1.15
   Glycerol-3-phosphate + Octadecenoyl-ACP -> ACP + 1-octadec-11-enoyl-sn-glycerol 3-phosphate  (cytosol)

275. 1-octadec-7-enoyl-sn-glycerol 3-phosphate O-acyltransferase (n-C18:1), EC 2.3.1.51
   1-octadec-11-enoyl-sn-glycerol 3-phosphate + Octadecenoyl-ACP -> ACP + 1,2-dioctadec-11-enoyl-sn-glycerol 3-phosphate  (cytosol)

276. Dipeptide transport via ABC system (ala-gln), EC 3.6.3.23
   ATP [cytosol] + H2O [cytosol] + Ala-Gln [extracellular] -> H+ [cytosol] + ADP [cytosol] + Phosphate [cytosol] + Ala-Gln [cytosol]

277. L-Isoleucine-ABC transport, EC 3.6.3.22
   ATP [cytosol] + H2O [cytosol] + L-Isoleucine [extracellular] -> H+ [cytosol] + ADP [cytosol] + Phosphate [cytosol] + L-Isoleucine [cytosol]

278. Branched chain amino acid:H+ symporter (Isoleucine)
   H+ [extracellular] + L-Isoleucine [extracellular] <-> H+ [cytosol] + L-Isoleucine [cytosol]

279. PIt8, EC 2.A.58.-.-
   Phosphate [extracellular] + 3 Na+ [extracellular] <-> Phosphate [cytosol] + 3 Na+ [cytosol]

280. D-Glucose-ABC transport, EC 7.5.2.-
   ATP [cytosol] + H2O [cytosol] + D-Glucose [extracellular] -> H+ [cytosol] + ADP [cytosol] + Phosphate [cytosol] + D-Glucose [cytosol]

281. L-Arabinose-ABC transport
   ATP [cytosol] + H2O [cytosol] + L-Arabinose [extracellular] -> H+ [cytosol] + ADP [cytosol] + Phosphate [cytosol] + L-Arabinose [cytosol]

282. Betaine-ABC transport, EC 3.A.1.12.-
   ATP [cytosol] + H2O [cytosol] + BET [extracellular] -> H+ [cytosol] + ADP [cytosol] + Phosphate [cytosol] + BET [cytosol]

283. ADPribose ribophosphohydrolase, EC 3.6.1.-
   H2O + ADPribose -> AMP + ribose-5-phosphate  (cytosol)

284. L-Leucine-ABC transport, EC 3.6.3.22
   ATP [cytosol] + H2O [cytosol] + L-Leucine [extracellular] -> H+ [cytosol] + ADP [cytosol] + Phosphate [cytosol] + L-Leucine [cytosol]

285. glycerol-3-phosphate acyltransferase (C14:0), EC 2.3.1.15
   Glycerol-3-phosphate + Myristoyl-ACP -> ACP + 1-tetradecanoyl-sn-glycerol 3-phosphate  (cytosol)